Riboflavin metabolism in Chlamydia trachomatis L2/434/Bu(i)
Subsystem of Path2Models BMID000000142145, a genome-scale metabolic model of Chlamydia trachomatis L2/434/Bu(i). It holds 9 reactions and 5 genes.
The model assigns no subsystems; reactions are grouped by the KEGG pathway of their KEGG reaction, so a group may be only a fragment of its pathway. Arrows are two-way because the pipeline did not curate directions.

1. ATP:riboflavin 5'-phosphotransferase, EC 2.7.1.26
   H(+) + flavin mononucleotide + ADP ⇌ riboflavin + ATP  (intracellular)
   Genes: MetaCyc_GJU4_97_MONOMER
   KEGG R00549

2. 6,7-Dimethyl-8-(1-D-ribityl)lumazine:6,7-dimethyl-8-(1-D-ribityl)lumazine 2,3-butanediyltransferase, EC 2.5.1.9
   H(+) + riboflavin + 5-amino-6-(D-ribitylamino)uracil ⇌ H(+) + 2 6,7-dimethyl-8-(1-D-ribityl)lumazine  (intracellular)
   Genes: MetaCyc_GJU4_427_MONOMER
   KEGG R00066

3. 5-amino-6-(D-ribitylamino)uracil butanedionetransferase, EC 2.5.1.78, 2.5.1.9
   H(+) + 6,7-dimethyl-8-(1-D-ribityl)lumazine + 2 H2O + phosphate ⇌ H(+) + 1-deoxy-L-glycero-tetrulose 4-phosphate + 5-amino-6-(D-ribitylamino)uracil  (intracellular)
   Genes: MetaCyc_GJU4_773_MONOMER
   KEGG R04457

4. R07280, EC 3.1.3.-
   5-amino-6-(D-ribitylamino)uracil + phosphate ⇌ 5-amino-6-(5-phospho-D-ribitylamino)uracil + H2O  (intracellular)
   KEGG R07280

5. 5-amino-6-(5-phosphoribitylamino)uracil:NADP+ 1'-oxidoreductase, EC 1.1.1.193
   H(+) + 5-amino-6-(5-phospho-D-ribosylamino)uracil + NADPH ⇌ 5-amino-6-(5-phospho-D-ribitylamino)uracil + NADP(+)  (intracellular)
   Genes: MetaCyc_GJU4_771_MONOMER
   KEGG R03458

6. D-ribulose 5-phosphate formate-lyase (L-3,4-dihydroxybutan-2-one 4-phosphate-forming), EC 4.1.99.12
   H(+) + 1-deoxy-L-glycero-tetrulose 4-phosphate + formate ⇌ D-ribulose 5-phosphate(2-)  (intracellular)
   Genes: MetaCyc_GJU4_772_MONOMER
   KEGG R07281

7. ATP:FMN adenylyltransferase, EC 2.7.7.2
   H(+) + ATP + flavin mononucleotide ⇌ diphosphate(3-) + FAD  (intracellular)
   Genes: MetaCyc_GJU4_97_MONOMER
   KEGG R00161

8. GTP 7,8-8,9-dihydrolase (diphosphate-forming), EC 3.5.4.25
   3 H2O + GTP ⇌ 2 H(+) + diphosphate(3-) + formate + 2,5-diamino-4-hydroxy-6-(5-phosphonatoribosylamino)pyrimidine(3-)  (intracellular)
   Genes: MetaCyc_GJU4_772_MONOMER
   KEGG R00425

9. 2,5-Diamino-6-hydroxy-4-(5-phosphoribosylamino)-pyrimidine 2-aminohydrolase, EC 3.5.4.26
   H(+) + H2O + 2,5-diamino-4-hydroxy-6-(5-phosphonatoribosylamino)pyrimidine(3-) ⇌ NH4(+) + 5-amino-6-(5-phospho-D-ribosylamino)uracil  (intracellular)
   Genes: MetaCyc_GJU4_771_MONOMER
   KEGG R03459

Genes: MetaCyc_GJU4_427_MONOMER, MetaCyc_GJU4_97_MONOMER, MetaCyc_GJU4_771_MONOMER, MetaCyc_GJU4_772_MONOMER, MetaCyc_GJU4_773_MONOMER